# Metabolic pathways - Pectobacterium wasabiae (part 1 of 9)
KEGG pathway pws01100
Organism: Pectobacterium wasabiae (Prokaryotes > Bacteria > Enterobacteria > Pectobacterium)
Genes are placed on KEGG's reference pathway by orthology. The organism may not use every step.
Class: Pathway map

[Fatty acid biosynthesis, elongation (module M00083, complete in this genome)]
Step 1: Acetyl-[acyl-carrier protein] + Malonyl-[acyl-carrier protein] <=> Acetoacetyl-[acp]. Acetyl-[acyl-carrier protein] + Malonyl-[acyl-carrier protein] <=> Acetoacetyl-[acp] + CO2 + Acyl-carrier protein (R04355, EC 2.3.1.179, 2.3.1.41). Catalysed by 3-oxoacyl-[acyl-carrier-protein] synthase I: A7983_01065, A7983_07625; 3-oxoacyl-[acyl-carrier-protein] synthase II: A7983_07610, A7983_21755.
Step 2: Acetoacetyl-[acp] <=> (3R)-3-Hydroxybutanoyl-[acyl-carrier protein]. (3R)-3-Hydroxybutanoyl-[acyl-carrier protein] + NADP+ <=> Acetoacetyl-[acp] + NADPH + H+ (R04533, EC 1.1.1.100). Catalysed by 3-oxoacyl-[acyl-carrier protein] reductase: A7983_03615, A7983_07615, A7983_14680, A7983_14685, fabG (A7983_21765).
Step 3: (3R)-3-Hydroxybutanoyl-[acyl-carrier protein] <=> But-2-enoyl-[acyl-carrier protein]. (3R)-3-Hydroxybutanoyl-[acyl-carrier protein] <=> But-2-enoyl-[acyl-carrier protein] + H2O (R04428, EC 4.2.1.59). Catalysed by 3-hydroxyacyl-[acyl-carrier protein] dehydratase / trans-2-decenoyl-[acyl-carrier protein] isomerase: A7983_21995; 3-hydroxyacyl-[acyl-carrier-protein] dehydratase: A7983_13965.
Step 4: But-2-enoyl-[acyl-carrier protein] <=> Butyryl-[acp]. Butyryl-[acp] + NAD+ <=> But-2-enoyl-[acyl-carrier protein] + NADH + H+ (R04429, EC 1.3.1.9). Catalysed by enoyl-[acyl-carrier protein] reductase I: A7983_20450. Alternatively: Butyryl-[acp] + NADP+ <=> But-2-enoyl-[acyl-carrier protein] + NADPH + H+ (R04430, EC 1.3.1.10). Catalysed by enoyl-[acyl-carrier protein] reductase I: A7983_20450.
Step 5: Butyryl-[acp] + Malonyl-[acyl-carrier protein] <=> 3-Oxohexanoyl-[acp]. Butyryl-[acp] + Malonyl-[acyl-carrier protein] <=> 3-Oxohexanoyl-[acp] + CO2 + Acyl-carrier protein (R04952, EC 2.3.1.179, 2.3.1.41). Catalysed by 3-oxoacyl-[acyl-carrier-protein] synthase I: A7983_01065, A7983_07625; 3-oxoacyl-[acyl-carrier-protein] synthase II: A7983_07610, A7983_21755.
Step 6: 3-Oxohexanoyl-[acp] <=> (3R)-3-Hydroxyhexanoyl-[acyl-carrier protein]. (3R)-3-Hydroxyhexanoyl-[acyl-carrier protein] + NADP+ <=> 3-Oxohexanoyl-[acp] + NADPH + H+ (R04953, EC 1.1.1.100). Catalysed by 3-oxoacyl-[acyl-carrier protein] reductase: A7983_03615, A7983_07615, A7983_14680, A7983_14685, fabG.
Step 7: (3R)-3-Hydroxyhexanoyl-[acyl-carrier protein] <=> trans-Hex-2-enoyl-[acp]. (3R)-3-Hydroxyhexanoyl-[acyl-carrier protein] <=> trans-Hex-2-enoyl-[acp] + H2O (R04954, EC 4.2.1.59). Catalysed by 3-hydroxyacyl-[acyl-carrier protein] dehydratase / trans-2-decenoyl-[acyl-carrier protein] isomerase: A7983_21995; 3-hydroxyacyl-[acyl-carrier-protein] dehydratase: A7983_13965.
Step 8: trans-Hex-2-enoyl-[acp] <=> Hexanoyl-[acp]. Hexanoyl-[acp] + NAD+ <=> trans-Hex-2-enoyl-[acp] + NADH + H+ (R04955, EC 1.3.1.9). Catalysed by enoyl-[acyl-carrier protein] reductase I: A7983_20450. Alternatively: Hexanoyl-[acp] + NADP+ <=> trans-Hex-2-enoyl-[acp] + NADPH + H+ (R04956, EC 1.3.1.10). Catalysed by enoyl-[acyl-carrier protein] reductase I: A7983_20450.
Step 9: Hexanoyl-[acp] + Malonyl-[acyl-carrier protein] <=> 3-Oxooctanoyl-[acp]. Hexanoyl-[acp] + Malonyl-[acyl-carrier protein] <=> 3-Oxooctanoyl-[acp] + CO2 + Acyl-carrier protein (R04957, EC 2.3.1.179, 2.3.1.41). Catalysed by 3-oxoacyl-[acyl-carrier-protein] synthase I: A7983_01065, A7983_07625; 3-oxoacyl-[acyl-carrier-protein] synthase II: A7983_07610, A7983_21755.
Step 10: 3-Oxooctanoyl-[acp] <=> (3R)-3-Hydroxyoctanoyl-[acyl-carrier protein]. (3R)-3-Hydroxyoctanoyl-[acyl-carrier protein] + NADP+ <=> 3-Oxooctanoyl-[acp] + NADPH + H+ (R04536, EC 1.1.1.100). Catalysed by 3-oxoacyl-[acyl-carrier protein] reductase: A7983_03615, A7983_07615, A7983_14680, A7983_14685, fabG.
Step 11: (3R)-3-Hydroxyoctanoyl-[acyl-carrier protein] <=> trans-Oct-2-enoyl-[acp]. (3R)-3-Hydroxyoctanoyl-[acyl-carrier protein] <=> trans-Oct-2-enoyl-[acp] + H2O (R04537, EC 4.2.1.59). Catalysed by 3-hydroxyacyl-[acyl-carrier protein] dehydratase / trans-2-decenoyl-[acyl-carrier protein] isomerase: A7983_21995; 3-hydroxyacyl-[acyl-carrier-protein] dehydratase: A7983_13965.
Step 12: trans-Oct-2-enoyl-[acp] <=> Octanoyl-[acp]. Octanoyl-[acp] + NAD+ <=> trans-Oct-2-enoyl-[acp] + NADH + H+ (R04958, EC 1.3.1.9). Catalysed by enoyl-[acyl-carrier protein] reductase I: A7983_20450. Alternatively: Octanoyl-[acp] + NADP+ <=> trans-Oct-2-enoyl-[acp] + NADPH + H+ (R04959, EC 1.3.1.10). Catalysed by enoyl-[acyl-carrier protein] reductase I: A7983_20450.
Step 13: Octanoyl-[acp] + Malonyl-[acyl-carrier protein] <=> 3-Oxodecanoyl-[acp]. Octanoyl-[acp] + Malonyl-[acyl-carrier protein] <=> 3-Oxodecanoyl-[acp] + CO2 + Acyl-carrier protein (R04960, EC 2.3.1.179, 2.3.1.41). Catalysed by 3-oxoacyl-[acyl-carrier-protein] synthase I: A7983_01065, A7983_07625; 3-oxoacyl-[acyl-carrier-protein] synthase II: A7983_07610, A7983_21755.
Step 14: 3-Oxodecanoyl-[acp] <=> (3R)-3-Hydroxydecanoyl-[acyl-carrier protein]. (3R)-3-Hydroxydecanoyl-[acyl-carrier protein] + NADP+ <=> 3-Oxodecanoyl-[acp] + NADPH (R04534, EC 1.1.1.100). Catalysed by 3-oxoacyl-[acyl-carrier protein] reductase: A7983_03615, A7983_07615, A7983_14680, A7983_14685, fabG.
Step 15: (3R)-3-Hydroxydecanoyl-[acyl-carrier protein] <=> trans-Dec-2-enoyl-[acp]. (3R)-3-Hydroxydecanoyl-[acyl-carrier protein] <=> trans-Dec-2-enoyl-[acp] + H2O (R04535, EC 4.2.1.59). Catalysed by 3-hydroxyacyl-[acyl-carrier protein] dehydratase / trans-2-decenoyl-[acyl-carrier protein] isomerase: A7983_21995; 3-hydroxyacyl-[acyl-carrier-protein] dehydratase: A7983_13965.
Step 16: trans-Dec-2-enoyl-[acp] <=> Decanoyl-[acp]. Decanoyl-[acp] + NAD+ <=> trans-Dec-2-enoyl-[acp] + NADH + H+ (R04961, EC 1.3.1.9). Catalysed by enoyl-[acyl-carrier protein] reductase I: A7983_20450. Alternatively: Decanoyl-[acp] + NADP+ <=> trans-Dec-2-enoyl-[acp] + NADPH + H+ (R04962, EC 1.3.1.10). Catalysed by enoyl-[acyl-carrier protein] reductase I: A7983_20450.
Step 17: Decanoyl-[acp] + Malonyl-[acyl-carrier protein] <=> 3-Oxododecanoyl-[acp]. Decanoyl-[acp] + Malonyl-[acyl-carrier protein] <=> 3-Oxododecanoyl-[acp] + CO2 + Acyl-carrier protein (R04963, EC 2.3.1.179, 2.3.1.41). Catalysed by 3-oxoacyl-[acyl-carrier-protein] synthase I: A7983_01065, A7983_07625; 3-oxoacyl-[acyl-carrier-protein] synthase II: A7983_07610, A7983_21755.
Step 18: 3-Oxododecanoyl-[acp] <=> (3R)-3-Hydroxydodecanoyl-[acyl-carrier protein]. (3R)-3-Hydroxydodecanoyl-[acyl-carrier protein] + NADP+ <=> 3-Oxododecanoyl-[acp] + NADPH + H+ (R04964, EC 1.1.1.100). Catalysed by 3-oxoacyl-[acyl-carrier protein] reductase: A7983_03615, A7983_07615, A7983_14680, A7983_14685, fabG.
Step 19: (3R)-3-Hydroxydodecanoyl-[acyl-carrier protein] <=> trans-Dodec-2-enoyl-[acp]. (3R)-3-Hydroxydodecanoyl-[acyl-carrier protein] <=> trans-Dodec-2-enoyl-[acp] + H2O (R04965, EC 4.2.1.59). Catalysed by 3-hydroxyacyl-[acyl-carrier protein] dehydratase / trans-2-decenoyl-[acyl-carrier protein] isomerase: A7983_21995; 3-hydroxyacyl-[acyl-carrier-protein] dehydratase: A7983_13965.
Step 20: trans-Dodec-2-enoyl-[acp] <=> Dodecanoyl-[acyl-carrier protein]. Dodecanoyl-[acyl-carrier protein] + NAD+ <=> trans-Dodec-2-enoyl-[acp] + NADH + H+ (R04724, EC 1.3.1.9). Catalysed by enoyl-[acyl-carrier protein] reductase I: A7983_20450. Alternatively: Dodecanoyl-[acyl-carrier protein] + NADP+ <=> trans-Dodec-2-enoyl-[acp] + NADPH + H+ (R04725, EC 1.3.1.10). Catalysed by enoyl-[acyl-carrier protein] reductase I: A7983_20450.
Step 21: Dodecanoyl-[acyl-carrier protein] + Malonyl-[acyl-carrier protein] <=> 3-Oxotetradecanoyl-[acp]. Dodecanoyl-[acyl-carrier protein] + Malonyl-[acyl-carrier protein] <=> 3-Oxotetradecanoyl-[acp] + CO2 + Acyl-carrier protein (R04726, EC 2.3.1.179, 2.3.1.41). Catalysed by 3-oxoacyl-[acyl-carrier-protein] synthase I: A7983_01065, A7983_07625; 3-oxoacyl-[acyl-carrier-protein] synthase II: A7983_07610, A7983_21755.
Step 22: 3-Oxotetradecanoyl-[acp] <=> (3R)-3-Hydroxytetradecanoyl-[acyl-carrier protein]. (3R)-3-Hydroxytetradecanoyl-[acyl-carrier protein] + NADP+ <=> 3-Oxotetradecanoyl-[acp] + NADPH + H+ (R04566, EC 1.1.1.100). Catalysed by 3-oxoacyl-[acyl-carrier protein] reductase: A7983_03615, A7983_07615, A7983_14680, A7983_14685, fabG.
Step 23: (3R)-3-Hydroxytetradecanoyl-[acyl-carrier protein] <=> trans-Tetradec-2-enoyl-[acp]. (3R)-3-Hydroxytetradecanoyl-[acyl-carrier protein] <=> trans-Tetradec-2-enoyl-[acp] + H2O (R04568, EC 4.2.1.59). Catalysed by 3-hydroxyacyl-[acyl-carrier protein] dehydratase / trans-2-decenoyl-[acyl-carrier protein] isomerase: A7983_21995; 3-hydroxyacyl-[acyl-carrier-protein] dehydratase: A7983_13965.
Step 24: trans-Tetradec-2-enoyl-[acp] <=> Tetradecanoyl-[acp]. Tetradecanoyl-[acp] + NAD+ <=> trans-Tetradec-2-enoyl-[acp] + NADH + H+ (R04966, EC 1.3.1.9). Catalysed by enoyl-[acyl-carrier protein] reductase I: A7983_20450. Alternatively: Tetradecanoyl-[acp] + NADP+ <=> trans-Tetradec-2-enoyl-[acp] + NADPH + H+ (R04967, EC 1.3.1.10). Catalysed by enoyl-[acyl-carrier protein] reductase I: A7983_20450.
Step 25: Tetradecanoyl-[acp] + Malonyl-[acyl-carrier protein] <=> 3-Oxohexadecanoyl-[acp]. Tetradecanoyl-[acp] + Malonyl-[acyl-carrier protein] <=> 3-Oxohexadecanoyl-[acp] + CO2 + Acyl-carrier protein (R04968, EC 2.3.1.179, 2.3.1.41). Catalysed by 3-oxoacyl-[acyl-carrier-protein] synthase I: A7983_01065, A7983_07625; 3-oxoacyl-[acyl-carrier-protein] synthase II: A7983_07610, A7983_21755.
Step 26: 3-Oxohexadecanoyl-[acp] <=> (3R)-3-Hydroxypalmitoyl-[acyl-carrier protein]. (3R)-3-Hydroxypalmitoyl-[acyl-carrier protein] + NADP+ <=> 3-Oxohexadecanoyl-[acp] + NADPH + H+ (R04543, EC 1.1.1.100). Catalysed by 3-oxoacyl-[acyl-carrier protein] reductase: A7983_03615, A7983_07615, A7983_14680, A7983_14685, fabG.
Step 27: (3R)-3-Hydroxypalmitoyl-[acyl-carrier protein] <=> trans-Hexadec-2-enoyl-[acp]. (3R)-3-Hydroxypalmitoyl-[acyl-carrier protein] <=> trans-Hexadec-2-enoyl-[acp] + H2O (R04544, EC 4.2.1.59). Catalysed by 3-hydroxyacyl-[acyl-carrier protein] dehydratase / trans-2-decenoyl-[acyl-carrier protein] isomerase: A7983_21995; 3-hydroxyacyl-[acyl-carrier-protein] dehydratase: A7983_13965.
Step 28: trans-Hexadec-2-enoyl-[acp] <=> Hexadecanoyl-[acp]. Hexadecanoyl-[acp] + NAD+ <=> trans-Hexadec-2-enoyl-[acp] + NADH + H+ (R04969, EC 1.3.1.9). Catalysed by enoyl-[acyl-carrier protein] reductase I: A7983_20450. Alternatively: Hexadecanoyl-[acp] + NADP+ <=> trans-Hexadec-2-enoyl-[acp] + NADPH + H+ (R04970, EC 1.3.1.10). Catalysed by enoyl-[acyl-carrier protein] reductase I: A7983_20450.

[beta-Oxidation (module M00087, complete in this genome)]
Step 1: Palmitoyl-CoA <=> trans-Hexadec-2-enoyl-CoA. Palmitoyl-CoA + FAD <=> trans-Hexadec-2-enoyl-CoA + FADH2 (R01279, EC 1.3.99.-). Catalysed by acyl-CoA dehydrogenase: fadE (A7983_13375).
Step 2: trans-Hexadec-2-enoyl-CoA <=> (S)-3-Hydroxyhexadecanoyl-CoA. (S)-3-Hydroxyhexadecanoyl-CoA <=> trans-Hexadec-2-enoyl-CoA + H2O (R04738, EC 4.2.1.17). Catalysed by 3-hydroxyacyl-CoA dehydrogenase / enoyl-CoA hydratase / 3-hydroxybutyryl-CoA epimerase: A7983_01140; 3-hydroxyacyl-CoA dehydrogenase / enoyl-CoA hydratase / 3-hydroxybutyryl-CoA epimerase / enoyl-CoA isomerase: A7983_09240.
Step 3: (S)-3-Hydroxyhexadecanoyl-CoA <=> 3-Oxopalmitoyl-CoA. (S)-3-Hydroxyhexadecanoyl-CoA + NAD+ <=> 3-Oxopalmitoyl-CoA + NADH + H+ (R04737, EC 1.1.1.35). Catalysed by 3-hydroxyacyl-CoA dehydrogenase / enoyl-CoA hydratase / 3-hydroxybutyryl-CoA epimerase: A7983_01140; 3-hydroxyacyl-CoA dehydrogenase / enoyl-CoA hydratase / 3-hydroxybutyryl-CoA epimerase / enoyl-CoA isomerase: A7983_09240.
Step 4: 3-Oxopalmitoyl-CoA <=> Tetradecanoyl-CoA + Acetyl-CoA. Tetradecanoyl-CoA + Acetyl-CoA <=> CoA + 3-Oxopalmitoyl-CoA (R03991, EC 2.3.1.16). Catalysed by acetyl-CoA acyltransferase: A7983_01145, fadA (A7983_09235).
Step 5: Tetradecanoyl-CoA <=> trans-Tetradec-2-enoyl-CoA. Tetradecanoyl-CoA + FAD <=> trans-Tetradec-2-enoyl-CoA + FADH2 (R03990, EC 1.3.99.-). Catalysed by acyl-CoA dehydrogenase: fadE.
Step 6: trans-Tetradec-2-enoyl-CoA <=> (S)-3-Hydroxytetradecanoyl-CoA. (S)-3-Hydroxytetradecanoyl-CoA <=> trans-Tetradec-2-enoyl-CoA + H2O (R04740, EC 4.2.1.17). Catalysed by 3-hydroxyacyl-CoA dehydrogenase / enoyl-CoA hydratase / 3-hydroxybutyryl-CoA epimerase: A7983_01140; 3-hydroxyacyl-CoA dehydrogenase / enoyl-CoA hydratase / 3-hydroxybutyryl-CoA epimerase / enoyl-CoA isomerase: A7983_09240.
Step 7: (S)-3-Hydroxytetradecanoyl-CoA <=> 3-Oxotetradecanoyl-CoA. (S)-3-Hydroxytetradecanoyl-CoA + NAD+ <=> 3-Oxotetradecanoyl-CoA + NADH (R04739, EC 1.1.1.35). Catalysed by 3-hydroxyacyl-CoA dehydrogenase / enoyl-CoA hydratase / 3-hydroxybutyryl-CoA epimerase: A7983_01140; 3-hydroxyacyl-CoA dehydrogenase / enoyl-CoA hydratase / 3-hydroxybutyryl-CoA epimerase / enoyl-CoA isomerase: A7983_09240.
Step 8: 3-Oxotetradecanoyl-CoA <=> Lauroyl-CoA + Acetyl-CoA. Lauroyl-CoA + Acetyl-CoA <=> CoA + 3-Oxotetradecanoyl-CoA (R03858, EC 2.3.1.16). Catalysed by acetyl-CoA acyltransferase: A7983_01145, fadA.
Step 9: Lauroyl-CoA <=> 2-trans-Dodecenoyl-CoA. Lauroyl-CoA + FAD <=> 2-trans-Dodecenoyl-CoA + FADH2 (R03857, EC 1.3.99.-). Catalysed by acyl-CoA dehydrogenase: fadE.
Step 10: 2-trans-Dodecenoyl-CoA <=> (S)-3-Hydroxydodecanoyl-CoA. (S)-3-Hydroxydodecanoyl-CoA <=> 2-trans-Dodecenoyl-CoA + H2O (R04170, EC 4.2.1.17). Catalysed by 3-hydroxyacyl-CoA dehydrogenase / enoyl-CoA hydratase / 3-hydroxybutyryl-CoA epimerase: A7983_01140; 3-hydroxyacyl-CoA dehydrogenase / enoyl-CoA hydratase / 3-hydroxybutyryl-CoA epimerase / enoyl-CoA isomerase: A7983_09240.
Step 11: (S)-3-Hydroxydodecanoyl-CoA <=> 3-Oxododecanoyl-CoA. (S)-3-Hydroxydodecanoyl-CoA + NAD+ <=> 3-Oxododecanoyl-CoA + NADH + H+ (R04741, EC 1.1.1.35). Catalysed by 3-hydroxyacyl-CoA dehydrogenase / enoyl-CoA hydratase / 3-hydroxybutyryl-CoA epimerase: A7983_01140; 3-hydroxyacyl-CoA dehydrogenase / enoyl-CoA hydratase / 3-hydroxybutyryl-CoA epimerase / enoyl-CoA isomerase: A7983_09240.
Step 12: 3-Oxododecanoyl-CoA <=> Decanoyl-CoA + Acetyl-CoA. Decanoyl-CoA + Acetyl-CoA <=> CoA + 3-Oxododecanoyl-CoA (R04742, EC 2.3.1.16). Catalysed by acetyl-CoA acyltransferase: A7983_01145, fadA.
Step 13: Decanoyl-CoA <=> trans-Dec-2-enoyl-CoA. Decanoyl-CoA + FAD <=> trans-Dec-2-enoyl-CoA + FADH2 (R04754, EC 1.3.99.-). Catalysed by acyl-CoA dehydrogenase: fadE.
Step 14: trans-Dec-2-enoyl-CoA <=> (S)-Hydroxydecanoyl-CoA. (S)-Hydroxydecanoyl-CoA <=> trans-Dec-2-enoyl-CoA + H2O (R04744, EC 4.2.1.17). Catalysed by 3-hydroxyacyl-CoA dehydrogenase / enoyl-CoA hydratase / 3-hydroxybutyryl-CoA epimerase: A7983_01140; 3-hydroxyacyl-CoA dehydrogenase / enoyl-CoA hydratase / 3-hydroxybutyryl-CoA epimerase / enoyl-CoA isomerase: A7983_09240.
Step 15: (S)-Hydroxydecanoyl-CoA <=> 3-Oxodecanoyl-CoA. Reaction R04743. No gene is listed for this step.
Step 16: 3-Oxodecanoyl-CoA <=> Octanoyl-CoA + Acetyl-CoA. Octanoyl-CoA + Acetyl-CoA <=> CoA + 3-Oxodecanoyl-CoA (R03778, EC 2.3.1.16). Catalysed by acetyl-CoA acyltransferase: A7983_01145, fadA.
Step 17: Octanoyl-CoA <=> trans-Oct-2-enoyl-CoA. Octanoyl-CoA + FAD <=> trans-Oct-2-enoyl-CoA + FADH2 (R03777, EC 1.3.99.-). Catalysed by acyl-CoA dehydrogenase: fadE.
Step 18: trans-Oct-2-enoyl-CoA <=> (S)-3-Hydroxyoctanoyl-CoA. (S)-3-Hydroxyoctanoyl-CoA <=> trans-Oct-2-enoyl-CoA + H2O (R04746, EC 4.2.1.17). Catalysed by 3-hydroxyacyl-CoA dehydrogenase / enoyl-CoA hydratase / 3-hydroxybutyryl-CoA epimerase: A7983_01140; 3-hydroxyacyl-CoA dehydrogenase / enoyl-CoA hydratase / 3-hydroxybutyryl-CoA epimerase / enoyl-CoA isomerase: A7983_09240.
Step 19: (S)-3-Hydroxyoctanoyl-CoA <=> 3-Oxooctanoyl-CoA. (S)-3-Hydroxyoctanoyl-CoA + NAD+ <=> 3-Oxooctanoyl-CoA + NADH + H+ (R04745, EC 1.1.1.35). Catalysed by 3-hydroxyacyl-CoA dehydrogenase / enoyl-CoA hydratase / 3-hydroxybutyryl-CoA epimerase: A7983_01140; 3-hydroxyacyl-CoA dehydrogenase / enoyl-CoA hydratase / 3-hydroxybutyryl-CoA epimerase / enoyl-CoA isomerase: A7983_09240.
Step 20: 3-Oxooctanoyl-CoA <=> Hexanoyl-CoA + Acetyl-CoA. Hexanoyl-CoA + Acetyl-CoA <=> CoA + 3-Oxooctanoyl-CoA (R04747, EC 2.3.1.16). Catalysed by acetyl-CoA acyltransferase: A7983_01145, fadA.
Step 21: Hexanoyl-CoA <=> trans-Hex-2-enoyl-CoA. Hexanoyl-CoA + FAD <=> trans-Hex-2-enoyl-CoA + FADH2 (R04751, EC 1.3.99.-). Catalysed by acyl-CoA dehydrogenase: fadE.
Step 22: trans-Hex-2-enoyl-CoA <=> (S)-Hydroxyhexanoyl-CoA. (S)-Hydroxyhexanoyl-CoA <=> trans-Hex-2-enoyl-CoA + H2O (R04749, EC 4.2.1.17). Catalysed by 3-hydroxyacyl-CoA dehydrogenase / enoyl-CoA hydratase / 3-hydroxybutyryl-CoA epimerase: A7983_01140; 3-hydroxyacyl-CoA dehydrogenase / enoyl-CoA hydratase / 3-hydroxybutyryl-CoA epimerase / enoyl-CoA isomerase: A7983_09240.
Step 23: (S)-Hydroxyhexanoyl-CoA <=> 3-Oxohexanoyl-CoA. (S)-Hydroxyhexanoyl-CoA + NAD+ <=> 3-Oxohexanoyl-CoA + NADH + H+ (R04748, EC 1.1.1.35). Catalysed by 3-hydroxyacyl-CoA dehydrogenase / enoyl-CoA hydratase / 3-hydroxybutyryl-CoA epimerase: A7983_01140; 3-hydroxyacyl-CoA dehydrogenase / enoyl-CoA hydratase / 3-hydroxybutyryl-CoA epimerase / enoyl-CoA isomerase: A7983_09240.
Step 24: 3-Oxohexanoyl-CoA <=> Butanoyl-CoA + Acetyl-CoA. Acetyl-CoA + Butanoyl-CoA <=> CoA + 3-Oxohexanoyl-CoA (R01177, EC 2.3.1.16, 2.3.1.9). Catalysed by acetyl-CoA C-acetyltransferase: A7983_14855; acetyl-CoA acyltransferase: A7983_01145, fadA.
Step 25: Butanoyl-CoA <=> Crotonoyl-CoA. Butanoyl-CoA + FAD <=> FADH2 + Crotonoyl-CoA (R01175, EC 1.3.99.-). Catalysed by acyl-CoA dehydrogenase: fadE.
Step 26: Crotonoyl-CoA <=> (S)-3-Hydroxybutanoyl-CoA. (S)-3-Hydroxybutanoyl-CoA <=> Crotonoyl-CoA + H2O (R03026, EC 4.2.1.17). Catalysed by 3-hydroxyacyl-CoA dehydrogenase / enoyl-CoA hydratase / 3-hydroxybutyryl-CoA epimerase: A7983_01140; 3-hydroxyacyl-CoA dehydrogenase / enoyl-CoA hydratase / 3-hydroxybutyryl-CoA epimerase / enoyl-CoA isomerase: A7983_09240.
Step 27: (S)-3-Hydroxybutanoyl-CoA <=> Acetoacetyl-CoA. (S)-3-Hydroxybutanoyl-CoA + NAD+ <=> Acetoacetyl-CoA + NADH + H+ (R01975, EC 1.1.1.35). Catalysed by 3-hydroxyacyl-CoA dehydrogenase / enoyl-CoA hydratase / 3-hydroxybutyryl-CoA epimerase: A7983_01140; 3-hydroxyacyl-CoA dehydrogenase / enoyl-CoA hydratase / 3-hydroxybutyryl-CoA epimerase / enoyl-CoA isomerase: A7983_09240.
Step 28: Acetoacetyl-CoA <=> Acetyl-CoA. 2 Acetyl-CoA <=> CoA + Acetoacetyl-CoA (R00238, EC 2.3.1.16, 2.3.1.9). Catalysed by acetyl-CoA C-acetyltransferase: A7983_14855; acetyl-CoA acyltransferase: A7983_01145, fadA.

[Tetrahydrofolate biosynthesis, GTP => THF (module M00126, complete in this genome)]
Step 1: GTP <=> Formamidopyrimidine nucleoside triphosphate. GTP + H2O <=> Formamidopyrimidine nucleoside triphosphate (R00428, EC 3.5.4.16). Catalysed by GTP cyclohydrolase IA: A7983_16970.
Step 2: Formamidopyrimidine nucleoside triphosphate <=> 2,5-Diaminopyrimidine nucleoside triphosphate. Formamidopyrimidine nucleoside triphosphate + H2O <=> 2,5-Diaminopyrimidine nucleoside triphosphate + Formate (R05046, EC 3.5.4.16). Catalysed by GTP cyclohydrolase IA: A7983_16970.
Step 3: 2,5-Diaminopyrimidine nucleoside triphosphate <=> 2,5-Diamino-6-(5'-triphosphoryl-3',4'-trihydroxy-2'-oxopentyl)-amino-4-oxopyrimidine (R05048, EC 3.5.4.16). Catalysed by GTP cyclohydrolase IA: A7983_16970.
Step 4: 2,5-Diamino-6-(5'-triphosphoryl-3',4'-trihydroxy-2'-oxopentyl)-amino-4-oxopyrimidine <=> 7,8-Dihydroneopterin 3'-triphosphate. 7,8-Dihydroneopterin 3'-triphosphate + H2O <=> 2,5-Diamino-6-(5'-triphosphoryl-3',4'-trihydroxy-2'-oxopentyl)-amino-4-oxopyrimidine (R04639, EC 3.5.4.16). Catalysed by GTP cyclohydrolase IA: A7983_16970.
Step 5: 7,8-Dihydroneopterin 3'-triphosphate <=> Dihydroneopterin phosphate. 7,8-Dihydroneopterin 3'-triphosphate + H2O <=> Dihydroneopterin phosphate + Diphosphate (R04638, EC 3.6.1.67). Catalysed by dihydroneopterin triphosphate diphosphatase: A7983_17745.
Step 6: Dihydroneopterin phosphate <=> 7,8-Dihydroneopterin. Reaction R04621. No gene is listed for this step.
* Alternative to steps 5-6: 7,8-Dihydroneopterin 3'-triphosphate <=> 7,8-Dihydroneopterin. 7,8-Dihydroneopterin 3'-triphosphate + 3 H2O <=> 7,8-Dihydroneopterin + 3 Orthophosphate (R04620, EC 3.1.3.1). Catalysed by alkaline phosphatase: A7983_05705.
Step 7: 7,8-Dihydroneopterin <=> 6-(Hydroxymethyl)-7,8-dihydropterin. 7,8-Dihydroneopterin <=> Glycolaldehyde + 6-(Hydroxymethyl)-7,8-dihydropterin (R03504, EC 4.1.2.25). Catalysed by 7,8-dihydroneopterin aldolase/epimerase/oxygenase: A7983_02945.
Step 8: 6-(Hydroxymethyl)-7,8-dihydropterin <=> 6-Hydroxymethyl-7,8-dihydropterin diphosphate. ATP + 6-(Hydroxymethyl)-7,8-dihydropterin <=> AMP + 6-Hydroxymethyl-7,8-dihydropterin diphosphate (R03503, EC 2.7.6.3). Catalysed by 2-amino-4-hydroxy-6-hydroxymethyldihydropteridine diphosphokinase: A7983_02495.
Step 9: From the product of step 7: 6-(Hydroxymethyl)-7,8-dihydropterin <=> Dihydropteroate. 6-(Hydroxymethyl)-7,8-dihydropterin + 4-Aminobenzoate <=> Dihydropteroate + H2O (R03066, EC 2.5.1.15). Catalysed by dihydropteroate synthase: A7983_11500.
Step 10: From the product of step 8: 6-Hydroxymethyl-7,8-dihydropterin diphosphate <=> Dihydropteroate. 6-Hydroxymethyl-7,8-dihydropterin diphosphate + 4-Aminobenzoate <=> Diphosphate + Dihydropteroate (R03067, EC 2.5.1.15). Catalysed by dihydropteroate synthase: A7983_11500.
Step 11: Dihydropteroate <=> Dihydrofolate. ATP + Dihydropteroate + L-Glutamate <=> ADP + Orthophosphate + Dihydrofolate (R02237, EC 6.3.2.12, 6.3.2.17). Catalysed by dihydrofolate synthase / folylpolyglutamate synthase: A7983_01015.
Step 12: Dihydrofolate <=> Tetrahydrofolate. Tetrahydrofolate + NAD+ <=> Dihydrofolate + NADH + H+ (R00936, EC 1.5.1.3). Catalysed by dihydrofolate reductase: folA (A7983_04255); dihydromonapterin reductase / dihydrofolate reductase: A7983_20220. Alternatively: Tetrahydrofolate + NADP+ <=> Dihydrofolate + NADPH + H+ (R00939, EC 1.5.1.3). Catalysed by dihydrofolate reductase: folA; dihydromonapterin reductase / dihydrofolate reductase: A7983_20220.

[De novo purine biosynthesis, PRPP + glutamine => IMP (module M00048, complete in this genome)]
Step 1: 5-Phospho-alpha-D-ribose 1-diphosphate + L-Glutamine <=> 5-Phosphoribosylamine. 5-Phosphoribosylamine + Diphosphate + L-Glutamate <=> L-Glutamine + 5-Phospho-alpha-D-ribose 1-diphosphate + H2O (R01072, EC 2.4.2.14). Catalysed by amidophosphoribosyltransferase: A7983_01000.
Step 2: 5-Phosphoribosylamine <=> 5'-Phosphoribosylglycinamide. ATP + 5-Phosphoribosylamine + Glycine <=> ADP + Orthophosphate + 5'-Phosphoribosylglycinamide (R04144, EC 6.3.4.13). Catalysed by phosphoribosylamine---glycine ligase: A7983_06330.
Step 3: 5'-Phosphoribosylglycinamide <=> 5'-Phosphoribosyl-N-formylglycinamide. 10-Formyltetrahydrofolate + 5'-Phosphoribosylglycinamide <=> Tetrahydrofolate + 5'-Phosphoribosyl-N-formylglycinamide (R04325, EC 2.1.2.2). Catalysed by phosphoribosylglycinamide formyltransferase 1: A7983_14765. Alternatively: Formate + ATP + 5'-Phosphoribosylglycinamide <=> ADP + Orthophosphate + 5'-Phosphoribosyl-N-formylglycinamide (R06974, EC 6.3.1.21). Catalysed by phosphoribosylglycinamide formyltransferase 2: A7983_17835.
Step 4: 5'-Phosphoribosyl-N-formylglycinamide <=> 2-(Formamido)-N1-(5'-phosphoribosyl)acetamidine. ATP + 5'-Phosphoribosyl-N-formylglycinamide + L-Glutamine + H2O <=> ADP + Orthophosphate + 2-(Formamido)-N1-(5'-phosphoribosyl)acetamidine + L-Glutamate (R04463, EC 6.3.5.3). Catalysed by phosphoribosylformylglycinamidine synthase: A7983_02135.
Step 5: 2-(Formamido)-N1-(5'-phosphoribosyl)acetamidine <=> Aminoimidazole ribotide. ATP + 2-(Formamido)-N1-(5'-phosphoribosyl)acetamidine <=> ADP + Orthophosphate + Aminoimidazole ribotide (R04208, EC 6.3.3.1). Catalysed by phosphoribosylformylglycinamidine cyclo-ligase: A7983_14770.
Step 6: Aminoimidazole ribotide <=> 5-Carboxyamino-1-(5-phospho-D-ribosyl)imidazole. ATP + Aminoimidazole ribotide + HCO3- <=> ADP + Orthophosphate + 5-Carboxyamino-1-(5-phospho-D-ribosyl)imidazole (R07404, EC 6.3.4.18). Catalysed by 5-(carboxyamino)imidazole ribonucleotide synthase: A7983_01605.
Step 7: 5-Carboxyamino-1-(5-phospho-D-ribosyl)imidazole <=> 1-(5-Phospho-D-ribosyl)-5-amino-4-imidazolecarboxylate (R07405, EC 5.4.99.18). Catalysed by 5-(carboxyamino)imidazole ribonucleotide mutase: A7983_01600.
Step 8: 1-(5-Phospho-D-ribosyl)-5-amino-4-imidazolecarboxylate <=> 1-(5'-Phosphoribosyl)-5-amino-4-(N-succinocarboxamide)-imidazole. ATP + 1-(5-Phospho-D-ribosyl)-5-amino-4-imidazolecarboxylate + L-Aspartate <=> ADP + Orthophosphate + 1-(5'-Phosphoribosyl)-5-amino-4-(N-succinocarboxamide)-imidazole (R04591, EC 6.3.2.6). Catalysed by phosphoribosylaminoimidazole-succinocarboxamide synthase: A7983_14825.
Step 9: 1-(5'-Phosphoribosyl)-5-amino-4-(N-succinocarboxamide)-imidazole <=> 1-(5'-Phosphoribosyl)-5-amino-4-imidazolecarboxamide. 1-(5'-Phosphoribosyl)-5-amino-4-(N-succinocarboxamide)-imidazole <=> Fumarate + 1-(5'-Phosphoribosyl)-5-amino-4-imidazolecarboxamide (R04559, EC 4.3.2.2). Catalysed by adenylosuccinate lyase: A7983_06060, A7983_18225.
Step 10: 1-(5'-Phosphoribosyl)-5-amino-4-imidazolecarboxamide <=> 1-(5'-Phosphoribosyl)-5-formamido-4-imidazolecarboxamide. 10-Formyltetrahydrofolate + 1-(5'-Phosphoribosyl)-5-amino-4-imidazolecarboxamide <=> Tetrahydrofolate + 1-(5'-Phosphoribosyl)-5-formamido-4-imidazolecarboxamide (R04560, EC 2.1.2.3). Catalysed by phosphoribosylaminoimidazolecarboxamide formyltransferase / IMP cyclohydrolase: A7983_06325.
Step 11: 1-(5'-Phosphoribosyl)-5-formamido-4-imidazolecarboxamide <=> IMP. IMP + H2O <=> 1-(5'-Phosphoribosyl)-5-formamido-4-imidazolecarboxamide (R01127, EC 3.5.4.10). Catalysed by phosphoribosylaminoimidazolecarboxamide formyltransferase / IMP cyclohydrolase: A7983_06325.

[Pentose phosphate pathway (Pentose phosphate cycle) (module M00004, complete in this genome)]
Step 1: beta-D-Glucose 6-phosphate <=> D-Glucono-1,5-lactone 6-phosphate. beta-D-Glucose 6-phosphate + NADP+ <=> D-Glucono-1,5-lactone 6-phosphate + NADPH + H+ (R02736, EC 1.1.1.363, 1.1.1.49). Catalysed by glucose-6-phosphate 1-dehydrogenase: A7983_17825. Alternatively: beta-D-Glucose 6-phosphate + NAD+ <=> D-Glucono-1,5-lactone 6-phosphate + NADH + H+ (R10907, EC 1.1.1.363). Catalysed by glucose-6-phosphate 1-dehydrogenase: A7983_17825.
Step 2: D-Glucono-1,5-lactone 6-phosphate <=> 6-Phospho-D-gluconate. D-Glucono-1,5-lactone 6-phosphate + H2O <=> 6-Phospho-D-gluconate (R02035, EC 3.1.1.31). Catalysed by 6-phosphogluconolactonase: A7983_13190, A7983_15575.
Step 3: 6-Phospho-D-gluconate <=> D-Ribulose 5-phosphate. 6-Phospho-D-gluconate + NADP+ <=> D-Ribulose 5-phosphate + CO2 + NADPH + H+ (R01528, EC 1.1.1.44). Catalysed by 6-phosphogluconate dehydrogenase: A7983_15735. Alternatively: 6-Phospho-D-gluconate + NAD+ <=> D-Ribulose 5-phosphate + CO2 + NADH + H+ (R10221, EC 1.1.1.343). Catalysed by 6-phosphogluconate dehydrogenase: A7983_15735.
Step 4: D-Ribulose 5-phosphate <=> D-Xylulose 5-phosphate (R01529, EC 5.1.3.1). Catalysed by ribulose-phosphate 3-epimerase: A7983_05415.
Step 5: From the product of step 3: D-Ribulose 5-phosphate <=> D-Ribose 5-phosphate. D-Ribose 5-phosphate <=> D-Ribulose 5-phosphate (R01056, EC 5.3.1.6). Catalysed by ribose 5-phosphate isomerase A: A7983_04445.
Step 6: D-Ribose 5-phosphate + D-Xylulose 5-phosphate <=> Sedoheptulose 7-phosphate + D-Glyceraldehyde 3-phosphate. Sedoheptulose 7-phosphate + D-Glyceraldehyde 3-phosphate <=> D-Ribose 5-phosphate + D-Xylulose 5-phosphate (R01641, EC 2.2.1.1). Catalysed by transketolase: A7983_04555, A7983_20585, A7983_20590.
Step 7: Sedoheptulose 7-phosphate + D-Glyceraldehyde 3-phosphate <=> D-Erythrose 4-phosphate + D-Fructose 6-phosphate (R08575, EC 2.2.1.2). Catalysed by transaldolase: A7983_04360.
Step 8: D-Erythrose 4-phosphate + D-Xylulose 5-phosphate <=> D-Fructose 6-phosphate + D-Glyceraldehyde 3-phosphate. D-Fructose 6-phosphate + D-Glyceraldehyde 3-phosphate <=> D-Erythrose 4-phosphate + D-Xylulose 5-phosphate (R01067, EC 2.2.1.1). Catalysed by transketolase: A7983_04555, A7983_20585, A7983_20590.
